A KEGG organism pathway
Organism: Lactococcus lactis subsp. cremoris NZ9000 (Prokaryotes > Bacteria > Bacilli > Lactococcus)
Projected from a reference pathway through KEGG orthologs, so not all of it need apply to this organism.

[Reactions]
1D-myo-Inositol 3-phosphate => myo-Inositol. 1D-myo-Inositol 3-phosphate + H2O <=> myo-Inositol + Orthophosphate (R01187, EC 3.1.3.25). Catalysed by myo-inositol-1(or 4)-monophosphatase: LLNZ_02665.
Inositol 1-phosphate => myo-Inositol. Inositol 1-phosphate + H2O <=> myo-Inositol + Orthophosphate (R01185, EC 3.1.3.25). Catalysed by myo-inositol-1(or 4)-monophosphatase: LLNZ_02665.
Glycerone phosphate => D-Glyceraldehyde 3-phosphate. D-Glyceraldehyde 3-phosphate <=> Glycerone phosphate (R01015, EC 5.3.1.1). Catalysed by triosephosphate isomerase (TIM): tpiA (LLNZ_07340).
myo-Inositol 4-phosphate => myo-Inositol. myo-Inositol 4-phosphate + H2O <=> myo-Inositol + Orthophosphate (R01186, EC 3.1.3.25). Catalysed by myo-inositol-1(or 4)-monophosphatase: LLNZ_02665.

This pathway is Inositol phosphate metabolism - Lactococcus lactis subsp. cremoris NZ9000.
KEGG pathway lln00562
Class: Metabolism > Carbohydrate metabolism
